Pyruvate metabolism in Peptoniphilus harei ACS-146-V-Sch2b
Subsystem of AGORA 1.03 Peptoniphilus harei ACS-146-V-Sch2b, a genome-scale metabolic model of Peptoniphilus harei ACS-146-V-Sch2b. It holds 14 reactions and 14 genes.

1. acetate kinase, EC 2.7.2.1, 2.7.2.15
   acetate + ATP ⇌ Acetyl phosphate + ADP  (cytosol)
   Genes: g.3675.peg.155

2. phosphotransacetylase, EC 2.3.1.8
   Acetyl-CoA + phosphate ⇌ Acetyl phosphate + CoA  (cytosol)
   Genes: g.3675.peg.645

3. alcohol dehydrogenase (butanol), EC 1.1.1, 1.1.1.-
   butanol + NAD+ ⇌ Butanal + H+ + NADH  (cytosol)
   Genes: g.3675.peg.15 and unknown gene

4. Lactaldehyde Dehydrogenase, EC 1.2.1.22
   H2O + (S)-lactaldehyde + NAD+ → 2 H+ + (S)-lactate + NADH  (cytosol)
   Genes: g.3675.peg.695

5. S lactate acetaldehyde lyase formate forming, irreversible
   (S)-lactate → acetaldehyde + Formate  (cytosol)
   Genes: g.3675.peg.1071

6. L-Lactate dehydrogenase (ubiquinone), EC 1.1.2.3
   (S)-lactate + Ubiquinone-8 → pyruvate + Ubiquinol-8  (cytosol)
   Genes: g.3675.peg.1015

7. L-Lactate dehydrogenase, reversible
   2 Ferricytochrome c + (S)-lactate ⇌ 2 Ferrocytochrome C + 2 H+ + pyruvate  (cytosol)
   Genes: g.3675.peg.1015

8. pyruvate formate lyase, EC 2.3.1.54
   CoA + pyruvate → Acetyl-CoA + Formate  (cytosol)
   Genes: g.3675.peg.411 or g.3675.peg.123

9. Acetyl-CoA:carbon-dioxide ligase (ADP-forming)
   Acetyl-CoA + Carboxybiotin-carboxyl-carrier protein → Holocarboxylase (biotin covalent bound to Lys residue of apoC) + Malonyl-CoA  (cytosol)
   Genes: g.3675.peg.982 and g.3675.peg.849

10. Pyruvate-flavodoxin oxidoreductase (EC 1.2.7.-)
   Acetyl-CoA + CO2 + Reduced ferredoxin ⇌ CoA + Oxidized ferredoxin + H+ + pyruvate  (cytosol)
   Genes: g.3675.peg.1444

11. L-Lactate dehydrogenase (menaquinone), EC 1.1.2.3
   (S)-lactate + Menaquinone 8 → Menaquinol 8 + pyruvate  (cytosol)
   Genes: g.3675.peg.1015

12. Methylglyoxal Synthase, EC 4.2.3.3
   Dihydroxyacetone phosphate → methylglyoxal + phosphate  (cytosol)
   Genes: g.3675.peg.538

13. Lactoylglutathione Lyase, EC 4.4.1.5
   Reduced glutathione + methylglyoxal → (R)-S-lactoylglutathionate(1-)  (cytosol)
   Genes: g.3675.peg.396

14. Hydroxyacylglutathione Hydrolase, EC 3.1.2.6
   H2O + (R)-S-lactoylglutathionate(1-) → Reduced glutathione + H+ + (R)-lactate  (cytosol)
   Genes: g.3675.peg.314